1951976.0 (lanl/friendlyNets): Glyoxylate and dicarboxylate metabolism
Organism: Lachnospiraceae bacterium UBA1683
3 reactions and 6 genes.
The model file names no subsystems; reactions are grouped by the subsystem or pathway that their identifiers have in BiGG, VMH, KEGG or MetaCyc, so a group may be only a fragment of its pathway.

reaction | equation | compartment | EC | gene rule | PMID
(R,R)-tartrate hydro-lyase (oxaloacetate-forming) | Tartrate → H2O + Oxaloacetate | cytosol | 4.2.1.32 | MCX4268203.1 or MCX4268194.1 | -
4-hydroxy-2-oxoglutarate glyoxylate-lyase (pyruvate-forming) | 4-Hydroxy-2-oxoglutarate ⇌ Glyoxalate + Pyruvate | cytosol | 4.1.3.16, 4.1.3.42 | MCX4267636.1 and MCX4267636.1 | -
2-Phosphoglycolate phosphohydrolase | 2-Phosphoglycolate + H2O → Glycolate + Phosphate | cytosol | 3.1.3.18 | MCX4270242.1 or MCX4270045.1 or MCX4267471.1 | -